Pathway: Sulfur relay system - Caballeronia sp. NK8
KEGG pathway cabk04122
Organism: Caballeronia sp. NK8 (Prokaryotes > Bacteria > Betaproteobacteria > Caballeronia)
Genes are placed on KEGG's reference pathway by orthology. The organism may not use every step.
Class: Genetic Information Processing > Folding, sorting and degradation

Ubiquitin and ubiquitin-like proteins (Ubls) are signalling messengers that control many cellular functions, such as cell proliferation, apoptosis, and DNA repair. It is suggested that Ub-protein modification evolved from prokaryotic sulfurtransfer systems. Molybdenum cofactor (Moco) and thiamin are sulfur-containing cofactors whose biosynthesis includes a key sulfur transfer step that uses unique sulfur carrier proteins, MoaD and ThiS. Ubiquitin, MoaD, and ThiS are all structurally related proteins whose C-termini are activated through adenylation by homologous E1-like enzymes. s2T biosynthesis may share similar chemistry with Moco and thiamin synthesis. In Saccharomyces cerevisiae, Urm1 and Uba4 function as part of a ubl protein conjugation system, though they have sequence homology to bacterial sulfur-transfer enzymes and the ability to function in sulfur transfer.

Interactions and regulation (reference wiring, genes placed by orthology)
Key: -> activation, -| inhibition, => induced expression, =| repressed expression, --- binding, -+- dissociation, ..> indirect effect, -/- lost interaction, ... state change.
NK8_17180 [iscS]/NK8_77780 [iscS] -> NK8_31150 [TST]
NK8_17180 [iscS]/NK8_77780 [iscS] -> NK8_18870 [tusA]
moaD --- moeB
moaD -> NK8_16440 [MOCS2B]
NK8_17180 [iscS]/NK8_77780 [iscS] -> moeB

Genes
NK8_17180: IscS subfamily cysteine desulfurase [K04487; EC 2.8.1.7]
NK8_77780: IscS subfamily cysteine desulfurase [K04487; EC 2.8.1.7]
NK8_31150: sulfurtransferase [K01011; EC 2.8.1.1, 2.8.1.2]
NK8_18870: sulfurtransferase TusA family protein [K04085; EC 2.8.1.-]
mnmA (NK8_03380): tRNA 2-thiouridine(34) synthase MnmA [K00566; EC 2.8.1.13]
NK8_16440: molybdenum cofactor biosynthesis protein MoaE [K03635; EC 2.8.1.12]
moaA (NK8_20080): GTP 3',8-cyclase MoaA [K03639; EC 4.1.99.22]
moaA (NK8_55450): GTP 3',8-cyclase MoaA [K03639; EC 4.1.99.22]
moaA (NK8_70850): GTP 3',8-cyclase MoaA [K03639; EC 4.1.99.22]
moaD (NK8_16450): molybdopterin converting factor subunit 1 [K03636]
moeB (NK8_01900): molybdopterin-synthase adenylyltransferase MoeB [K21029; EC 2.7.7.80]
moaC (NK8_05220): cyclic pyranopterin monophosphate synthase MoaC [K03637; EC 4.6.1.17]
mog (NK8_20490): molybdopterin adenylyltransferase [K03831; EC 2.7.7.75]
thiS (NK8_25200): sulfur carrier protein ThiS [K03154]
